alpha-Linolenic acid metabolism - Escherichia coli O104:H4 2009EL-2050 (EAEC)
KEGG pathway esm00592
Organism: Escherichia coli O104:H4 2009EL-2050 (EAEC) (Prokaryotes > Bacteria > Enterobacteria > Escherichia)
Genes are placed on KEGG's reference pathway by orthology. The organism may not use every step.
Class: Metabolism > Lipid metabolism

Reactions:
- 3-Oxo-OPC8-CoA => OPC6-CoA. OPC6-CoA + Acetyl-CoA <=> CoA + 3-Oxo-OPC8-CoA (R07891, EC 2.3.1.16). Catalysed by acetyl-CoA acyltransferase: fadI (O3M_07735), fadA (O3M_24560).
- 3-Oxo-OPC6-CoA => OPC4-CoA. OPC4-CoA + Acetyl-CoA <=> CoA + 3-Oxo-OPC6-CoA (R07895, EC 2.3.1.16). Catalysed by acetyl-CoA acyltransferase: fadI, fadA.
- 3-Oxo-OPC4-CoA => (+)-7-Isojasmonic acid CoA. (+)-7-Isojasmonic acid CoA + Acetyl-CoA <=> CoA + 3-Oxo-OPC4-CoA (R07899, EC 2.3.1.16). Catalysed by acetyl-CoA acyltransferase: fadI, fadA.
- Phosphatidylcholine => (9Z,12Z,15Z)-Octadecatrienoic acid. Phosphatidylcholine + H2O <=> 1-Acyl-sn-glycero-3-phosphocholine + (9Z,12Z,15Z)-Octadecatrienoic acid (R07859, EC 3.1.1.4). Catalysed by phospholipase A1/A2: O3M_24670.
- Phosphatidylcholine => (9Z,12Z,15Z)-Octadecatrienoic acid. Phosphatidylcholine + H2O <=> 2-Acyl-sn-glycero-3-phosphocholine + (9Z,12Z,15Z)-Octadecatrienoic acid (R07860, EC 3.1.1.32). Catalysed by phospholipase A1/A2: O3M_24670.
